Nucleotide metabolism in Homo sapiens (part 1 of 2)
Subsystem of ecModel_batch (SysBioChalmers/EnzymeConstrained_humanModels), a genome-scale metabolic model of Homo sapiens. It holds 424 reactions and 141 genes.

reaction | equation | compartment | EC | gene rule | PMID
(No1) | ATP [mitochondria] + H2O [mitochondria] + 6.6934e-07 prot_Q9BY32 [extracellular] -> AMP [mitochondria] + H+ [mitochondria] + PPi [mitochondria] | several | - | ITPA | -
(No1) | ATP [cytosol] + thymidine [cytosol] + 9.8503e-07 prot_P04183 [extracellular] -> ADP [cytosol] + dTMP [cytosol] + H+ [cytosol] | several | - | TK1 | -
(No1) | H2O + UTP + 2.6864e-06 prot_P49961 -> H+ + Pi + UDP | extracellular | - | ENTPD1 | -
(arm) | adenosine + ATP -> pmet_HMR_4083 | mitochondria | - | ADK or DCK | -
(No1) | 0.00055556 prot_P55263 [extracellular] + pmet_HMR_4083 [mitochondria] -> ADP [mitochondria] + AMP [mitochondria] + H+ [mitochondria] | several | - | ADK | -
(No2) | 0.00069444 prot_P27707 [extracellular] + pmet_HMR_4083 [mitochondria] -> ADP [mitochondria] + AMP [mitochondria] + H+ [mitochondria] | several | - | DCK | -
(arm) | GTP + H2O -> pmet_HMR_4136 | extracellular | - | ENTPD2 or DNM2 or DNM1L or EEF1A2 or DNM1 or EFL1 or EEF1A1 or GFM2 or EEF2 or GFM1 or CANT1 or TUFM or ENTPD5 or ENTPD4 or ENTPD6 | -
(No1) | 0.03655 prot_Q9Y5L3 + pmet_HMR_4136 -> GDP + H+ + Pi | extracellular | - | ENTPD2 | -
(No2) | pmet_HMR_4136 + 0.00015873 prot_P50570 -> GDP + H+ + Pi | extracellular | - | DNM2 | -
(No3) | pmet_HMR_4136 + 0.00015873 prot_O00429 -> GDP + H+ + Pi | extracellular | - | DNM1L | -
(No4) | pmet_HMR_4136 + 0.00015873 prot_Q05639 -> GDP + H+ + Pi | extracellular | - | EEF1A2 | -
(No5) | pmet_HMR_4136 + 0.00015873 prot_Q05193 -> GDP + H+ + Pi | extracellular | - | DNM1 | -
(No6) | pmet_HMR_4136 + 0.00015873 prot_Q7Z2Z2 -> GDP + H+ + Pi | extracellular | - | EFL1 | -
(No7) | pmet_HMR_4136 + 0.00015873 prot_P68104 -> GDP + H+ + Pi | extracellular | - | EEF1A1 | -
(No8) | pmet_HMR_4136 + 0.00015873 prot_Q969S9 -> GDP + H+ + Pi | extracellular | - | GFM2 | -
(No9) | pmet_HMR_4136 + 0.00015873 prot_P13639 -> GDP + H+ + Pi | extracellular | - | EEF2 | -
(No10) | pmet_HMR_4136 + 0.00015873 prot_Q96RP9 -> GDP + H+ + Pi | extracellular | - | GFM1 | -
(No11) | 1.1671e-06 prot_Q8WVQ1 + pmet_HMR_4136 -> GDP + H+ + Pi | extracellular | - | CANT1 | -
(No12) | pmet_HMR_4136 + 0.00015873 prot_P49411 -> GDP + H+ + Pi | extracellular | - | TUFM | -
(No13) | 7.2527e-08 prot_O75356 + pmet_HMR_4136 -> GDP + H+ + Pi | extracellular | - | ENTPD5 | -
(No14) | 1.1671e-06 prot_Q9Y227 + pmet_HMR_4136 -> GDP + H+ + Pi | extracellular | - | ENTPD4 | -
(No15) | 1.1671e-06 prot_O75354 + pmet_HMR_4136 -> GDP + H+ + Pi | extracellular | - | ENTPD6 | -
(arm) | ATP + cytidine -> pmet_HMR_4180 | cytosol | - | UCK1 or UCK2 or UCKL1 | -
(No1) | 8.6806e-05 prot_Q9HA47 [extracellular] + pmet_HMR_4180 [cytosol] -> ADP [cytosol] + CMP [cytosol] + H+ [cytosol] | several | - | UCK1 | -
(No2) | 8.6806e-05 prot_Q9BZX2 [extracellular] + pmet_HMR_4180 [cytosol] -> ADP [cytosol] + CMP [cytosol] + H+ [cytosol] | several | - | UCK2 | -
(No3) | 8.6806e-05 prot_Q9NWZ5 [extracellular] + pmet_HMR_4180 [cytosol] -> ADP [cytosol] + CMP [cytosol] + H+ [cytosol] | several | - | UCKL1 | -
(arm) | ATP + H+ + sulfate -> pmet_HMR_4185 | cytosol | - | PAPSS1 or PAPSS2 | -
(No1) | pmet_HMR_4185 [cytosol] + 6.3131e-05 prot_O43252 [extracellular] -> adenylyl sulfate [cytosol] + PPi [cytosol] | several | - | PAPSS1 | -
(arm) | adenylyl sulfate + ATP -> pmet_HMR_4186 | cytosol | - | PAPSS1 or PAPSS2 | -
(No1) | 6.3131e-05 prot_O43252 [extracellular] + pmet_HMR_4186 [cytosol] -> ADP [cytosol] + H+ [cytosol] + PAPS [cytosol] | several | - | PAPSS1 | -
(No2) | 6.3131e-05 prot_O95340 [extracellular] + pmet_HMR_4186 [cytosol] -> ADP [cytosol] + H+ [cytosol] + PAPS [cytosol] | several | - | PAPSS2 | -
(No2) | pmet_HMR_4185 [cytosol] + 6.3131e-05 prot_O95340 [extracellular] -> adenylyl sulfate [cytosol] + PPi [cytosol] | several | - | PAPSS2 | -
(arm) | H2O + IDP -> pmet_HMR_4342 | extracellular | - | ENTPD2 or CANT1 or ENTPD5 or ENTPD4 or ENTPD6 | -
(No1) | 0.017361 prot_Q9Y5L3 + pmet_HMR_4342 -> H+ + IMP + Pi | extracellular | - | ENTPD2 | -
(No2) | 1.1671e-06 prot_Q8WVQ1 + pmet_HMR_4342 -> H+ + IMP + Pi | extracellular | - | CANT1 | -
(No3) | 7.2527e-08 prot_O75356 + pmet_HMR_4342 -> H+ + IMP + Pi | extracellular | - | ENTPD5 | -
(No4) | 1.1671e-06 prot_Q9Y227 + pmet_HMR_4342 -> H+ + IMP + Pi | extracellular | - | ENTPD4 | -
(No5) | 1.1671e-06 prot_O75354 + pmet_HMR_4342 -> H+ + IMP + Pi | extracellular | - | ENTPD6 | -
(No1) | ATP [mitochondria] + thymidine [mitochondria] + 9.8503e-07 prot_O00142 [extracellular] -> ADP [mitochondria] + dTMP [mitochondria] + H+ [mitochondria] | several | - | TK2 | -
(No1) | ATP [mitochondria] + deoxyguanosine [mitochondria] + 9.2593e-05 prot_Q16854 [extracellular] -> ADP [mitochondria] + dGMP [mitochondria] + H+ [mitochondria] | several | - | DGUOK | -
(No1) | ATP [cytosol] + deoxyadenosine [cytosol] + 1.5432e-06 prot_P00813 [extracellular] -> ADP [cytosol] + dAMP [cytosol] + H+ [cytosol] | several | - | ADA | -
(reversible) (No1) | dAMP [cytosol] + dATP [cytosol] + 3.1584e-07 prot_Q9Y6K8 [extracellular] -> 2 dADP [cytosol] | several | - | AK5 | -
(No1) | 2 dADP [cytosol] + 3.1584e-07 prot_Q9Y6K8 [extracellular] -> dAMP [cytosol] + dATP [cytosol] | several | - | AK5 | -
(arm) | 0.3 dATP + 0.2 dCTP + 0.2 dGTP + 0.3 dTTP -> pmet_HMR_7160 | cytosol | - | (POLE4 and POLE3) or (POLD1 and POLD3 and POLD2 and POLD4) or (POLA2 and POLA1) or (POLA2 and POLD1 and POLD3 and POLE2 and POLA1 and POLD2 and POLE4 and POLE3 and POLD4 and POLE) or REV3L or POLQ or POLB or POLI or RFC5 or TENT4A or POLK or POLM or MYBBP1A or POLG or POLL or POLH or POLG2 | -
(No1) | pmet_HMR_7160 [cytosol] + 0.0067751 prot_Q9NR33 [extracellular] + 0.0067751 prot_Q9NRF9 [extracellular] -> DNA [cytosol] + PPi [cytosol] | several | - | POLE4 and POLE3 | -
(arm) | DNA + H2O -> pmet_HMR_7163 | cytosol | - | (RAD1 and RAD9A) or ENSG00000164053 or TREX1 | -
(No1) | pmet_HMR_7163 [cytosol] + 0.0010643 prot_O60671 [extracellular] + 0.0010643 prot_Q99638 [extracellular] -> 0.3 dAMP [cytosol] + 0.2 dCMP [cytosol] + 0.2 dGMP [cytosol] + 0.3 dTMP [cytosol] | several | - | RAD1 and RAD9A | -
(No1) | dCMP [cytosol] + H2O [cytosol] + 2.8935e-07 prot_P32321 [extracellular] -> dUMP [cytosol] + NH3 [cytosol] | several | - | DCTD | -
(reversible) (No1) | ATP [cytosol] + dUMP [cytosol] + 5.787e-05 prot_P23919 [extracellular] -> ADP [cytosol] + dUDP [cytosol] | several | - | DTYMK | -
(No1) | dUDP [cytosol] + H2O [cytosol] + 4.2735e-06 prot_P33316 [extracellular] -> dUMP [cytosol] + H+ [cytosol] + Pi [cytosol] | several | - | DUT | -
(No1) | ADP [cytosol] + dUDP [cytosol] + 5.787e-05 prot_P23919 [extracellular] -> ATP [cytosol] + dUMP [cytosol] | several | - | DTYMK | -
(reversible) (No1) | dCMP [cytosol] + dGTP [cytosol] + 3.8052e-06 prot_P30085 [extracellular] -> dCDP [cytosol] + dGDP [cytosol] | several | - | CMPK1 | -
(No1) | dCDP [cytosol] + H2O [cytosol] + 2.9869e-05 prot_Q9H773 [extracellular] -> dCMP [cytosol] + H+ [cytosol] + Pi [cytosol] | several | - | DCTPP1 | -
(reversible) (No1) | dCMP [cytosol] + dCTP [cytosol] + 3.8052e-06 prot_P30085 [extracellular] -> 2 dCDP [cytosol] | several | - | CMPK1 | -
(No1) | dCDP [cytosol] + UDP [cytosol] + 1.4775e-06 prot_P30085 [extracellular] -> dCTP [cytosol] + UMP [cytosol] | several | - | CMPK1 | -
(reversible) (No1) | dCTP [cytosol] + UMP [cytosol] + 1.4775e-06 prot_P30085 [extracellular] -> dCDP [cytosol] + UDP [cytosol] | several | - | CMPK1 | -
(No1) | dCDP [cytosol] + dGDP [cytosol] + 1.4775e-06 prot_P30085 [extracellular] -> dCMP [cytosol] + dGTP [cytosol] | several | - | CMPK1 | -
(reversible) (No1) | dATP [cytosol] + dCMP [cytosol] + 3.8052e-06 prot_P30085 [extracellular] -> dADP [cytosol] + dCDP [cytosol] | several | - | CMPK1 | -
(No1) | dADP [cytosol] + UDP [cytosol] + 1.4775e-06 prot_P30085 [extracellular] -> dATP [cytosol] + UMP [cytosol] | several | - | CMPK1 | -
(reversible) (No1) | dATP [cytosol] + UMP [cytosol] + 1.4775e-06 prot_P30085 [extracellular] -> dADP [cytosol] + UDP [cytosol] | several | - | CMPK1 | -
(No1) | dADP [cytosol] + dCDP [cytosol] + 1.4775e-06 prot_P30085 [extracellular] -> dATP [cytosol] + dCMP [cytosol] | several | - | CMPK1 | -
(reversible) (No1) | CMP [cytosol] + dATP [cytosol] + 2.1368e-06 prot_P30085 [extracellular] -> CDP [cytosol] + dADP [cytosol] | several | - | CMPK1 | -
(No1) | CDP [cytosol] + GDP [cytosol] + 7.3099e-06 prot_P30085 [extracellular] -> CMP [cytosol] + GTP [cytosol] | several | - | CMPK1 | -
(No1) | ADP [cytosol] + CDP [cytosol] + 1.4775e-06 prot_P30085 [extracellular] -> ATP [cytosol] + CMP [cytosol] | several | - | CMPK1 | -
(arm) | 0.18 ADP + 0.3 CDP + 0.34 GDP + 0.18 UDP -> pmet_HMR_7162 | cytosol | - | (POLR3G or POLR3GL) and (PAPOLA or PAPOLG or TENT2) and (TUT7 or TUT4 or TUT1) and (ENSG00000181222 or ENSG00000284832) and (POLR3E or ENSG00000284282) and (POLR1H or ENSG00000206502 or ENSG00000224859 or ENSG00000233795 or ENSG00000235176 or ENSG00000235443 or ENSG00000236808 or ENSG00000236949) and POLR2J and POLR3B and POLR2B and POLR1A and POLR2E and POLRMT and POLR2F and POLR3H and POLR2C and POLR2I and MTPAP and POLR1B and POLR3F and POLR1E and POLR2D and POLR2K and POLR3A and POLR3K and POLR2H and POLR2G and POLR3D and POLR1C and POLR2L and POLR3C and ENSG00000186184 | -
(No1) | 0.0015432 prot_O15318 [extracellular] + pmet_HMR_7162 [cytosol] -> Pi [cytosol] + RNA [cytosol] | several | - | POLR3G | -
(arm) | H2O + RNA -> pmet_HMR_7164 | cytosol | - | (RAD1 and RAD9A) or ENSG00000164053 or TREX1 | -
(No1) | 0.0010643 prot_O60671 [extracellular] + 0.0010643 prot_Q99638 [extracellular] + pmet_HMR_7164 [cytosol] -> 0.18 AMP [cytosol] + 0.3 CMP [cytosol] + 0.34 GMP [cytosol] + 0.18 UMP [cytosol] | several | - | RAD1 and RAD9A | -
(reversible) (No1) | CTP [cytosol] + UMP [cytosol] + 1.4775e-06 prot_P30085 [extracellular] -> CDP [cytosol] + UDP [cytosol] | several | - | CMPK1 | -
(No1) | CDP [cytosol] + UDP [cytosol] + 1.4775e-06 prot_P30085 [extracellular] -> CTP [cytosol] + UMP [cytosol] | several | - | CMPK1 | -
(arm) | 0.18 ATP + 0.3 CTP + 0.34 GTP + 0.18 UTP -> pmet_HMR_7161 | cytosol | - | (POLR3G or POLR3GL) and (PAPOLA or PAPOLG or TENT2) and (TUT7 or TUT4 or TUT1) and (ENSG00000181222 or ENSG00000284832) and (POLR3E or ENSG00000284282) and (POLR1H or ENSG00000206502 or ENSG00000224859 or ENSG00000233795 or ENSG00000235176 or ENSG00000235443 or ENSG00000236808 or ENSG00000236949) and POLR2J and POLR3B and POLR2B and POLR1A and POLR2E and POLRMT and POLR2F and POLR3H and POLR2C and POLR2I and MTPAP and POLR1B and POLR3F and POLR1E and POLR2D and POLR2K and POLR3A and POLR3K and POLR2H and POLR2G and POLR3D and POLR1C and POLR2L and POLR3C and ENSG00000186184 | -
(No1) | pmet_HMR_7161 [cytosol] + 9.2764e-07 prot_O15318 [extracellular] -> PPi [cytosol] + RNA [cytosol] | several | - | POLR3G | -
(No2) | pmet_HMR_7161 [cytosol] + 0.00051546 prot_P51003 [extracellular] + 0.00051546 prot_Q9BT43 [extracellular] -> PPi [cytosol] + RNA [cytosol] | several | - | POLR3GL and PAPOLA | -
(No3) | pmet_HMR_7161 [cytosol] + 0.00051546 prot_Q9BWT3 [extracellular] -> PPi [cytosol] + RNA [cytosol] | several | - | PAPOLG | -
(No4) | pmet_HMR_7161 [cytosol] + 0.00051546 prot_Q5VYS8 [extracellular] + 0.00051546 prot_Q6PIY7 [extracellular] -> PPi [cytosol] + RNA [cytosol] | several | - | TENT2 and TUT7 | -
(No5) | pmet_HMR_7161 [cytosol] + 0.091174 prot_Q5TAX3 [extracellular] -> PPi [cytosol] + RNA [cytosol] | several | - | TUT4 | -
(No6) | pmet_HMR_7161 [cytosol] + 9.2764e-07 prot_P24928 [extracellular] + 9.2764e-07 prot_Q9H6E5 [extracellular] -> PPi [cytosol] + RNA [cytosol] | several | - | TUT1 and ENSG00000181222 | -
(No7) | pmet_HMR_7161 [cytosol] + 9.2764e-07 prot_Q9NVU0 [extracellular] -> PPi [cytosol] + RNA [cytosol] | several | - | POLR3E | -
(No8) | pmet_HMR_7161 [cytosol] + 9.2764e-07 prot_Q9P1U0 [extracellular] -> PPi [cytosol] + RNA [cytosol] | several | - | POLR1H | -
(No9) | 9.2764e-07 prot_Q9Y535 [extracellular] + pmet_HMR_7161 [cytosol] + 9.2764e-07 prot_O00411 [extracellular] + 9.2764e-07 prot_O14802 [extracellular] + 9.2764e-07 prot_O15160 [extracellular] + 9.2764e-07 prot_O15514 [extracellular] + 9.2764e-07 prot_O95602 [extracellular] + 9.2764e-07 prot_P05423 [extracellular] + 9.2764e-07 prot_P19387 [extracellular] + 9.2764e-07 prot_P19388 [extracellular] + 9.2764e-07 prot_P30876 [extracellular] + 9.2764e-07 prot_P36954 [extracellular] + 9.2764e-07 prot_P52434 [extracellular] + 9.2764e-07 prot_P52435 [extracellular] + 9.2764e-07 prot_P53803 [extracellular] + 9.2764e-07 prot_P61218 [extracellular] + 9.2764e-07 prot_P62487 [extracellular] + 9.2764e-07 prot_P62875 [extracellular] + 9.2764e-07 prot_Q9BUI4 [extracellular] + 9.2764e-07 prot_Q9GZS1 [extracellular] + 9.2764e-07 prot_Q9H1D9 [extracellular] + 9.2764e-07 prot_Q9H9Y6 [extracellular] + 9.2764e-07 prot_Q9NVV4 [extracellular] + 9.2764e-07 prot_Q9NW08 [extracellular] + 9.2764e-07 prot_Q9Y2Y1 [extracellular] -> PPi [cytosol] + RNA [cytosol] | several | - | - | -
(reversible) (No1) | CTP [cytosol] + dCMP [cytosol] + 3.8052e-06 prot_P30085 [extracellular] -> CDP [cytosol] + dCDP [cytosol] | several | - | CMPK1 | -
(No1) | CDP [cytosol] + dGDP [cytosol] + 1.4775e-06 prot_P30085 [extracellular] -> CMP [cytosol] + dGTP [cytosol] | several | - | CMPK1 | -
(reversible) (No1) | dGTP [cytosol] + UMP [cytosol] + 1.4775e-06 prot_P30085 [extracellular] -> dGDP [cytosol] + UDP [cytosol] | several | - | CMPK1 | -
(No1) | dGDP [cytosol] + UDP [cytosol] + 1.4775e-06 prot_P30085 [extracellular] -> dGTP [cytosol] + UMP [cytosol] | several | - | CMPK1 | -
(reversible) (No1) | CMP [cytosol] + dGTP [cytosol] + 2.1368e-06 prot_P30085 [extracellular] -> CDP [cytosol] + dGDP [cytosol] | several | - | CMPK1 | -
(No1) | CDP [cytosol] + dCDP [cytosol] + 1.4775e-06 prot_P30085 [extracellular] -> CTP [cytosol] + dCMP [cytosol] | several | - | CMPK1 | -
(reversible) (No1) | CMP [cytosol] + CTP [cytosol] + 2.1368e-06 prot_P30085 [extracellular] -> 2 CDP [cytosol] | several | - | CMPK1 | -
(No1) | 2 CDP [cytosol] + 1.4775e-06 prot_P30085 [extracellular] -> CMP [cytosol] + CTP [cytosol] | several | - | CMPK1 | -
(No1) | CDP [cytosol] + UDP [cytosol] + 1.4775e-06 prot_P30085 [extracellular] -> CMP [cytosol] + UTP [cytosol] | several | - | CMPK1 | -
(reversible) (No1) | UMP [cytosol] + UTP [cytosol] + 1.4775e-06 prot_P30085 [extracellular] -> 2 UDP [cytosol] | several | - | CMPK1 | -
(reversible) (No1) | dCMP [cytosol] + UTP [cytosol] + 3.8052e-06 prot_P30085 [extracellular] -> dCDP [cytosol] + UDP [cytosol] | several | - | CMPK1 | -
(No1) | 2 dCDP [cytosol] + 1.4775e-06 prot_P30085 [extracellular] -> dCMP [cytosol] + dCTP [cytosol] | several | - | CMPK1 | -
(reversible) (No1) | dCMP [cytosol] + GTP [cytosol] + 5.623e-06 prot_Q9Y6K8 [extracellular] -> dCDP [cytosol] + GDP [cytosol] | several | - | AK5 | -
(No1) | dCDP [cytosol] + UDP [cytosol] + 1.4775e-06 prot_P30085 [extracellular] -> dCMP [cytosol] + UTP [cytosol] | several | - | CMPK1 | -
(reversible) (No1) | CMP [cytosol] + UTP [cytosol] + 2.1368e-06 prot_P30085 [extracellular] -> CDP [cytosol] + UDP [cytosol] | several | - | CMPK1 | -
(No1) | CDP [cytosol] + dADP [cytosol] + 1.4775e-06 prot_P30085 [extracellular] -> CMP [cytosol] + dATP [cytosol] | several | - | CMPK1 | -
(No1) | CDP [cytosol] + dCDP [cytosol] + 1.4775e-06 prot_P30085 [extracellular] -> CMP [cytosol] + dCTP [cytosol] | several | - | CMPK1 | -
(reversible) (No1) | CMP [cytosol] + dCTP [cytosol] + 2.1368e-06 prot_P30085 [extracellular] -> CDP [cytosol] + dCDP [cytosol] | several | - | CMPK1 | -
(No1) | dCDP [cytosol] + GDP [cytosol] + 7.3099e-06 prot_Q9Y6K8 [extracellular] -> dCMP [cytosol] + GTP [cytosol] | several | - | AK5 | -
(reversible) (No1) | GTP [cytosol] + UMP [cytosol] + 1.4775e-06 prot_P30085 [extracellular] -> GDP [cytosol] + UDP [cytosol] | several | - | CMPK1 | -
(No2) | 0.0010643 prot_Q8WXE1 [extracellular] + pmet_HMR_7164 [cytosol] -> 0.18 AMP [cytosol] + 0.3 CMP [cytosol] + 0.34 GMP [cytosol] + 0.18 UMP [cytosol] | several | - | ENSG00000164053 | -
(No3) | 0.0010643 prot_Q9NSU2 [extracellular] + pmet_HMR_7164 [cytosol] -> 0.18 AMP [cytosol] + 0.3 CMP [cytosol] + 0.34 GMP [cytosol] + 0.18 UMP [cytosol] | several | - | TREX1 | -
(No2) | 0.0015432 prot_P51003 [extracellular] + 0.0015432 prot_Q9BT43 [extracellular] + pmet_HMR_7162 [cytosol] -> Pi [cytosol] + RNA [cytosol] | several | - | POLR3GL and PAPOLA | -
(No3) | 0.0015432 prot_Q9BWT3 [extracellular] + pmet_HMR_7162 [cytosol] -> Pi [cytosol] + RNA [cytosol] | several | - | PAPOLG | -
(No4) | 0.0015432 prot_Q5VYS8 [extracellular] + 0.0015432 prot_Q6PIY7 [extracellular] + pmet_HMR_7162 [cytosol] -> Pi [cytosol] + RNA [cytosol] | several | - | TENT2 and TUT7 | -
(No5) | 0.30391 prot_Q5TAX3 [extracellular] + pmet_HMR_7162 [cytosol] -> Pi [cytosol] + RNA [cytosol] | several | - | TUT4 | -
(No6) | 0.0015432 prot_P24928 [extracellular] + 0.0015432 prot_Q9H6E5 [extracellular] + pmet_HMR_7162 [cytosol] -> Pi [cytosol] + RNA [cytosol] | several | - | TUT1 and ENSG00000181222 | -
(No7) | 0.0015432 prot_Q9NVU0 [extracellular] + pmet_HMR_7162 [cytosol] -> Pi [cytosol] + RNA [cytosol] | several | - | POLR3E | -
(No8) | 0.0015432 prot_Q9P1U0 [extracellular] + pmet_HMR_7162 [cytosol] -> Pi [cytosol] + RNA [cytosol] | several | - | POLR1H | -
(No9) | 0.0015432 prot_Q9Y535 [extracellular] + 0.0015432 prot_O00411 [extracellular] + 0.0015432 prot_O14802 [extracellular] + 0.0015432 prot_O15160 [extracellular] + 0.0015432 prot_O15514 [extracellular] + 0.0015432 prot_O95602 [extracellular] + 0.0015432 prot_P05423 [extracellular] + 0.0015432 prot_P19387 [extracellular] + 0.0015432 prot_P19388 [extracellular] + 0.0015432 prot_P30876 [extracellular] + 0.0015432 prot_P36954 [extracellular] + 0.0015432 prot_P52434 [extracellular] + 0.0015432 prot_P52435 [extracellular] + 0.0015432 prot_P53803 [extracellular] + 0.0015432 prot_P61218 [extracellular] + 0.0015432 prot_P62487 [extracellular] + 0.0015432 prot_P62875 [extracellular] + 0.0015432 prot_Q9BUI4 [extracellular] + 0.0015432 prot_Q9GZS1 [extracellular] + 0.0015432 prot_Q9H1D9 [extracellular] + 0.0015432 prot_Q9H9Y6 [extracellular] + 0.0015432 prot_Q9NVV4 [extracellular] + 0.0015432 prot_Q9NW08 [extracellular] + 0.0015432 prot_Q9Y2Y1 [extracellular] + pmet_HMR_7162 [cytosol] -> Pi [cytosol] + RNA [cytosol] | several | - | - | -
(No2) | pmet_HMR_7163 [cytosol] + 0.0010643 prot_Q8WXE1 [extracellular] -> 0.3 dAMP [cytosol] + 0.2 dCMP [cytosol] + 0.2 dGMP [cytosol] + 0.3 dTMP [cytosol] | several | - | ENSG00000164053 | -
(No3) | pmet_HMR_7163 [cytosol] + 0.0010643 prot_Q9NSU2 [extracellular] -> 0.3 dAMP [cytosol] + 0.2 dCMP [cytosol] + 0.2 dGMP [cytosol] + 0.3 dTMP [cytosol] | several | - | TREX1 | -
(No2) | pmet_HMR_7160 [cytosol] + 0.0067751 prot_P28340 [extracellular] + 0.0067751 prot_P49005 [extracellular] + 0.0067751 prot_Q15054 [extracellular] + 0.0067751 prot_Q9HCU8 [extracellular] -> DNA [cytosol] + PPi [cytosol] | several | - | POLD1 and POLD3 and POLD2 and POLD4 | -
(No3) | pmet_HMR_7160 [cytosol] + 0.0067751 prot_P09884 [extracellular] + 0.0067751 prot_Q14181 [extracellular] -> DNA [cytosol] + PPi [cytosol] | several | - | POLA2 and POLA1 | -
(No4) | pmet_HMR_7160 [cytosol] + 0.0067751 prot_Q9NR33 [extracellular] + 0.0067751 prot_Q9NRF9 [extracellular] + 0.0067751 prot_P28340 [extracellular] + 0.0067751 prot_P49005 [extracellular] + 0.0067751 prot_Q15054 [extracellular] + 0.0067751 prot_Q9HCU8 [extracellular] + 0.0067751 prot_P09884 [extracellular] + 0.0067751 prot_Q14181 [extracellular] + 0.0067751 prot_P56282 [extracellular] + 0.0067751 prot_Q07864 [extracellular] -> DNA [cytosol] + PPi [cytosol] | several | - | POLA2 and POLD1 and POLD3 and POLE2 and POLA1 and POLD2 and POLE4 and POLE3 and POLD4 and POLE | -
(No5) | pmet_HMR_7160 [cytosol] + 0.0067751 prot_O60673 [extracellular] -> DNA [cytosol] + PPi [cytosol] | several | - | REV3L | -
(No6) | pmet_HMR_7160 [cytosol] + 0.0067751 prot_O75417 [extracellular] -> DNA [cytosol] + PPi [cytosol] | several | - | POLQ | -
(No7) | pmet_HMR_7160 [cytosol] + 0.0067751 prot_P06746 [extracellular] -> DNA [cytosol] + PPi [cytosol] | several | - | POLB | -
(No8) | pmet_HMR_7160 [cytosol] + 0.0067751 prot_Q9UNA4 [extracellular] -> DNA [cytosol] + PPi [cytosol] | several | - | POLI | -
(No9) | pmet_HMR_7160 [cytosol] + 0.0067751 prot_P40937 [extracellular] -> DNA [cytosol] + PPi [cytosol] | several | - | RFC5 | -
(No10) | pmet_HMR_7160 [cytosol] + 0.0015432 prot_Q5XG87 [extracellular] -> DNA [cytosol] + PPi [cytosol] | several | - | TENT4A | -
(No11) | pmet_HMR_7160 [cytosol] + 0.0067751 prot_Q9UBT6 [extracellular] -> DNA [cytosol] + PPi [cytosol] | several | - | POLK | -
(No12) | pmet_HMR_7160 [cytosol] + 0.0067751 prot_Q9NP87 [extracellular] -> DNA [cytosol] + PPi [cytosol] | several | - | POLM | -
(No13) | pmet_HMR_7160 [cytosol] + 0.0067751 prot_Q9BQG0 [extracellular] -> DNA [cytosol] + PPi [cytosol] | several | - | MYBBP1A | -
(No14) | pmet_HMR_7160 [cytosol] + 0.0067751 prot_P54098 [extracellular] -> DNA [cytosol] + PPi [cytosol] | several | - | POLG | -
(No15) | pmet_HMR_7160 [cytosol] + 0.0067751 prot_Q9UGP5 [extracellular] -> DNA [cytosol] + PPi [cytosol] | several | - | POLL | -
(No16) | pmet_HMR_7160 [cytosol] + 0.0067751 prot_Q9Y253 [extracellular] -> DNA [cytosol] + PPi [cytosol] | several | - | POLH | -
(No17) | pmet_HMR_7160 [cytosol] + 0.0067751 prot_Q9UHN1 [extracellular] -> DNA [cytosol] + PPi [cytosol] | several | - | POLG2 | -
(No1) | 10-formyl-THF [cytosol] + GAR [cytosol] + 3.7037e-05 prot_P22102 [extracellular] -> H+ [cytosol] + N-formyl-GAR [cytosol] + THF [cytosol] | several | - | GART | -
(arm) | AMP + H2O -> pmet_HMR_7713 | lysosome | - | NT5C2 or NT5C3A or NT5C or NT5E or NT5C3B or NT5M | -
(No1) | 9.6117e-07 prot_P49902 [extracellular] + pmet_HMR_7713 [lysosome] -> adenosine [lysosome] + Pi [lysosome] | several | - | NT5C2 | -
(No2) | 9.6117e-07 prot_Q9H0P0 [extracellular] + pmet_HMR_7713 [lysosome] -> adenosine [lysosome] + Pi [lysosome] | several | - | NT5C3A | -
(No3) | 5.5556e-06 prot_Q8TCD5 [extracellular] + pmet_HMR_7713 [lysosome] -> adenosine [lysosome] + Pi [lysosome] | several | - | NT5C | -
(No4) | 9.6117e-07 prot_P21589 [extracellular] + pmet_HMR_7713 [lysosome] -> adenosine [lysosome] + Pi [lysosome] | several | - | NT5E | -
(No5) | 9.6117e-07 prot_Q969T7 [extracellular] + pmet_HMR_7713 [lysosome] -> adenosine [lysosome] + Pi [lysosome] | several | - | NT5C3B | -
(No6) | 5.5556e-06 prot_Q9NPB1 [extracellular] + pmet_HMR_7713 [lysosome] -> adenosine [lysosome] + Pi [lysosome] | several | - | NT5M | -
(arm) | H2O + UMP -> pmet_HMR_7716 | lysosome | - | NT5C2 or NT5C3A or NT5C or NT5E or NT5C3B or NT5M | -
(No1) | 9.6117e-07 prot_P49902 [extracellular] + pmet_HMR_7716 [lysosome] -> Pi [lysosome] + uridine [lysosome] | several | - | NT5C2 | -
(No2) | 9.6117e-07 prot_Q9H0P0 [extracellular] + pmet_HMR_7716 [lysosome] -> Pi [lysosome] + uridine [lysosome] | several | - | NT5C3A | -
(No3) | 2.8607e-07 prot_Q8TCD5 [extracellular] + pmet_HMR_7716 [lysosome] -> Pi [lysosome] + uridine [lysosome] | several | - | NT5C | -
(No4) | 9.6117e-07 prot_P21589 [extracellular] + pmet_HMR_7716 [lysosome] -> Pi [lysosome] + uridine [lysosome] | several | - | NT5E | -
(No5) | 9.6117e-07 prot_Q969T7 [extracellular] + pmet_HMR_7716 [lysosome] -> Pi [lysosome] + uridine [lysosome] | several | - | NT5C3B | -
(No6) | 2.8607e-07 prot_Q9NPB1 [extracellular] + pmet_HMR_7716 [lysosome] -> Pi [lysosome] + uridine [lysosome] | several | - | NT5M | -
(arm) | CMP + H2O -> pmet_HMR_7721 | lysosome | - | NT5C2 or NT5C3A or NT5C or NT5E or NT5C3B or NT5M | -
(No1) | 9.6117e-07 prot_P49902 [extracellular] + pmet_HMR_7721 [lysosome] -> cytidine [lysosome] + Pi [lysosome] | several | - | NT5C2 | -
(No2) | 9.6117e-07 prot_Q9H0P0 [extracellular] + pmet_HMR_7721 [lysosome] -> cytidine [lysosome] + Pi [lysosome] | several | - | NT5C3A | -
(No3) | 2.8607e-07 prot_Q8TCD5 [extracellular] + pmet_HMR_7721 [lysosome] -> cytidine [lysosome] + Pi [lysosome] | several | - | NT5C | -
(No4) | 9.6117e-07 prot_P21589 [extracellular] + pmet_HMR_7721 [lysosome] -> cytidine [lysosome] + Pi [lysosome] | several | - | NT5E | -
(No5) | 9.6117e-07 prot_Q969T7 [extracellular] + pmet_HMR_7721 [lysosome] -> cytidine [lysosome] + Pi [lysosome] | several | - | NT5C3B | -
(No6) | 2.8607e-07 prot_Q9NPB1 [extracellular] + pmet_HMR_7721 [lysosome] -> cytidine [lysosome] + Pi [lysosome] | several | - | NT5M | -
(arm) | dTMP + H2O -> pmet_HMR_7725 | lysosome | - | NT5C2 or NT5C3A or NT5C or NT5E or NT5C3B or NT5M | -
(No1) | 9.6117e-07 prot_P49902 [extracellular] + pmet_HMR_7725 [lysosome] -> Pi [lysosome] + thymidine [lysosome] | several | - | NT5C2 | -
(No2) | 9.6117e-07 prot_Q9H0P0 [extracellular] + pmet_HMR_7725 [lysosome] -> Pi [lysosome] + thymidine [lysosome] | several | - | NT5C3A | -
(No3) | 4.5687e-05 prot_Q8TCD5 [extracellular] + pmet_HMR_7725 [lysosome] -> Pi [lysosome] + thymidine [lysosome] | several | - | NT5C | -
(No4) | 9.6117e-07 prot_P21589 [extracellular] + pmet_HMR_7725 [lysosome] -> Pi [lysosome] + thymidine [lysosome] | several | - | NT5E | -
(No5) | 9.6117e-07 prot_Q969T7 [extracellular] + pmet_HMR_7725 [lysosome] -> Pi [lysosome] + thymidine [lysosome] | several | - | NT5C3B | -
(No6) | 4.5687e-05 prot_Q9NPB1 [extracellular] + pmet_HMR_7725 [lysosome] -> Pi [lysosome] + thymidine [lysosome] | several | - | NT5M | -
(arm) | GMP + H2O -> pmet_HMR_7728 | lysosome | - | NT5C2 or NT5C3A or NT5C or NT5E or NT5C3B or NT5M | -
(No1) | 9.6117e-07 prot_P49902 [extracellular] + pmet_HMR_7728 [lysosome] -> guanosine [lysosome] + Pi [lysosome] | several | - | NT5C2 | -
(No2) | 9.6117e-07 prot_Q9H0P0 [extracellular] + pmet_HMR_7728 [lysosome] -> guanosine [lysosome] + Pi [lysosome] | several | - | NT5C3A | -
(No3) | 2.8607e-07 prot_Q8TCD5 [extracellular] + pmet_HMR_7728 [lysosome] -> guanosine [lysosome] + Pi [lysosome] | several | - | NT5C | -
(No4) | 9.6117e-07 prot_P21589 [extracellular] + pmet_HMR_7728 [lysosome] -> guanosine [lysosome] + Pi [lysosome] | several | - | NT5E | -
(No5) | 9.6117e-07 prot_Q969T7 [extracellular] + pmet_HMR_7728 [lysosome] -> guanosine [lysosome] + Pi [lysosome] | several | - | NT5C3B | -
(No6) | 2.8607e-07 prot_Q9NPB1 [extracellular] + pmet_HMR_7728 [lysosome] -> guanosine [lysosome] + Pi [lysosome] | several | - | NT5M | -
(No1) | ADP [cytosol] + GDP [cytosol] + 3.5476e-07 prot_Q9Y6K8 [extracellular] -> AMP [cytosol] + GTP [cytosol] | several | - | AK5 | -
(No1) | ADP [mitochondria] + GDP [mitochondria] + 2.3742e-06 prot_Q9UIJ7 [extracellular] -> AMP [mitochondria] + GTP [mitochondria] | several | - | AK3 | -
(No1) | 2 UDP [cytosol] + 1.4775e-06 prot_P30085 [extracellular] -> UMP [cytosol] + UTP [cytosol] | several | - | CMPK1 | -
(No1) | 2 UDP [nucleus] + 1.4775e-06 prot_P30085 [extracellular] -> UMP [nucleus] + UTP [nucleus] | several | - | CMPK1 | -
(reversible) (No1) | CTP [nucleus] + UMP [nucleus] + 1.4775e-06 prot_P30085 [extracellular] -> CDP [nucleus] + UDP [nucleus] | several | - | CMPK1 | -
(No1) | CDP [nucleus] + UDP [nucleus] + 1.4775e-06 prot_P30085 [extracellular] -> CTP [nucleus] + UMP [nucleus] | several | - | CMPK1 | -
(arm) | ADP + CTP -> pmet_HMR_7885 | nucleus | - | NME1-NME2 or NME1 or NME2 | -
(No1) | 1.213e-06 prot_P15531 [extracellular] + pmet_HMR_7885 [nucleus] -> ATP [nucleus] + CDP [nucleus] | several | - | NME1 | -
(No1) | CDP [nucleus] + dGDP [nucleus] + 1.4775e-06 prot_P30085 [extracellular] -> CMP [nucleus] + dGTP [nucleus] | several | - | CMPK1 | -
(arm) | ADP + dGTP -> pmet_HMR_7888 | nucleus | - | NME1-NME2 or NME1 or NME2 | -
(No1) | 1.9841e-07 prot_P15531 [extracellular] + pmet_HMR_7888 [nucleus] -> ATP [nucleus] + dGDP [nucleus] | several | - | NME1 | -
(No1) | dGDP [nucleus] + UDP [nucleus] + 1.4775e-06 prot_P30085 [extracellular] -> dGTP [nucleus] + UMP [nucleus] | several | - | CMPK1 | -
(reversible) (No1) | dGTP [nucleus] + UMP [nucleus] + 1.4775e-06 prot_P30085 [extracellular] -> dGDP [nucleus] + UDP [nucleus] | several | - | CMPK1 | -
(No1) | dCDP [nucleus] + dGDP [nucleus] + 1.4775e-06 prot_P30085 [extracellular] -> dCMP [nucleus] + dGTP [nucleus] | several | - | CMPK1 | -
(No1) | ADP [nucleus] + dCMP [nucleus] + H+ [nucleus] + 8.5208e-05 prot_P27707 [extracellular] -> ATP [nucleus] + deoxycytidine [nucleus] | several | - | DCK | -
(reversible) (No1) | ATP [nucleus] + deoxycytidine [nucleus] + 0.00069444 prot_P27707 [extracellular] -> ADP [nucleus] + dCMP [nucleus] + H+ [nucleus] | several | - | DCK | -
(No1) | dCMP [nucleus] + H+ [nucleus] + UDP [nucleus] + 8.5208e-05 prot_P27707 [extracellular] -> deoxycytidine [nucleus] + UTP [nucleus] | several | - | DCK | -
(reversible) (No1) | deoxycytidine [nucleus] + UTP [nucleus] + 0.0015518 prot_P27707 [extracellular] -> dCMP [nucleus] + H+ [nucleus] + UDP [nucleus] | several | - | DCK | -
(reversible) (No1) | dCMP [nucleus] + dGTP [nucleus] + 3.8052e-06 prot_P30085 [extracellular] -> dCDP [nucleus] + dGDP [nucleus] | several | - | CMPK1 | -
(No1) | dCDP [nucleus] + UDP [nucleus] + 1.4775e-06 prot_P30085 [extracellular] -> dCTP [nucleus] + UMP [nucleus] | several | - | CMPK1 | -
(arm) | ADP + dCTP -> pmet_HMR_7891 | nucleus | - | NME1-NME2 or NME1 or NME2 | -
(No1) | 1.9841e-07 prot_P15531 [extracellular] + pmet_HMR_7891 [nucleus] -> ATP [nucleus] + dCDP [nucleus] | several | - | NME1 | -
(No1) | 2 dCDP [nucleus] + 1.4775e-06 prot_P30085 [extracellular] -> dCMP [nucleus] + dCTP [nucleus] | several | - | CMPK1 | -
(reversible) (No1) | dCMP [nucleus] + dCTP [nucleus] + 3.8052e-06 prot_P30085 [extracellular] -> 2 dCDP [nucleus] | several | - | CMPK1 | -
(No1) | dADP [nucleus] + dCDP [nucleus] + 1.4775e-06 prot_P30085 [extracellular] -> dATP [nucleus] + dCMP [nucleus] | several | - | CMPK1 | -
(arm) | ADP + dATP -> pmet_HMR_7892 | nucleus | - | NME1-NME2 or NME1 or NME2 | -
(No1) | 1.9841e-07 prot_P15531 [extracellular] + pmet_HMR_7892 [nucleus] -> ATP [nucleus] + dADP [nucleus] | several | - | NME1 | -
(No1) | dADP [nucleus] + UDP [nucleus] + 1.4775e-06 prot_P30085 [extracellular] -> dATP [nucleus] + UMP [nucleus] | several | - | CMPK1 | -
(reversible) (No1) | dATP [nucleus] + UMP [nucleus] + 1.4775e-06 prot_P30085 [extracellular] -> dADP [nucleus] + UDP [nucleus] | several | - | CMPK1 | -
(No1) | CDP [nucleus] + dADP [nucleus] + 1.4775e-06 prot_P30085 [extracellular] -> CMP [nucleus] + dATP [nucleus] | several | - | CMPK1 | -
(reversible) (No1) | dATP [nucleus] + dCMP [nucleus] + 3.8052e-06 prot_P30085 [extracellular] -> dADP [nucleus] + dCDP [nucleus] | several | - | CMPK1 | -
(reversible) (arm) | ATP + dADP -> pmet_HMR_7892_REV | nucleus | - | NME1-NME2 or NME1 or NME2 | -
(reversible) (No1) | 1.0522e-06 prot_P15531 [extracellular] + pmet_HMR_7892_REV [nucleus] -> ADP [nucleus] + dATP [nucleus] | several | - | NME1 | -
(reversible) (No1) | CMP [nucleus] + dATP [nucleus] + 2.1368e-06 prot_P30085 [extracellular] -> CDP [nucleus] + dADP [nucleus] | several | - | CMPK1 | -
(No1) | ADP [nucleus] + CDP [nucleus] + 1.4775e-06 prot_P30085 [extracellular] -> ATP [nucleus] + CMP [nucleus] | several | - | CMPK1 | -
(No1) | CDP [nucleus] + dCDP [nucleus] + 1.4775e-06 prot_P30085 [extracellular] -> CTP [nucleus] + dCMP [nucleus] | several | - | CMPK1 | -
(reversible) (No1) | CTP [nucleus] + dCMP [nucleus] + 3.8052e-06 prot_P30085 [extracellular] -> CDP [nucleus] + dCDP [nucleus] | several | - | CMPK1 | -
(No1) | CDP [nucleus] + GDP [nucleus] + 7.3099e-06 prot_P30085 [extracellular] -> CMP [nucleus] + GTP [nucleus] | several | - | CMPK1 | -
(No1) | 2 CDP [nucleus] + 1.4775e-06 prot_P30085 [extracellular] -> CMP [nucleus] + CTP [nucleus] | several | - | CMPK1 | -